One subsystem of Pseudomonas_SEED_model (Devlin-Moyer/macaw), a genome-scale metabolic model of Pseudomonas putida KT2440: 9 reactions and 25 genes.
The model file names no subsystems; reactions are grouped by the subsystem or pathway that their identifiers have in BiGG, VMH, KEGG or MetaCyc, so a group may be only a fragment of its pathway.

1. rxn02261, EC 3.1.2.4
   CoA + 2 H+ + Hydracrylic acid ⇌ H2O + 3-Hydroxypropanoyl-CoA  (cytosol_0)
   Genes: PP_3491 or PP_1412

2. 3-Hydroxypropionyl-CoA hydro-lyase, EC 4.2.1.116, 4.2.1.17
   3-Hydroxypropanoyl-CoA ⇌ H2O + Acrylyl-CoA  (cytosol_0)
   Genes: (PP_2136 or PP_3732 or PP_2047) or PP_1010

3. beta alanyl CoA ammonia lyase acryloyl CoA forming, EC 4.3.1.6
   beta-Alanyl-CoA ⇌ NH3 + Acrylyl-CoA  (cytosol_0)
   Genes: PP_0730 or PP_0184

4. 3-hydroxypropanoate:NAD+ oxidoreductase, EC 1.1.1.59
   NAD + Hydracrylic acid ⇌ NADH + H+ + 3-Oxopropanoate  (cytosol_0)
   Genes: PP_0488

5. 3 Oxopropanoate NAD plus oxidoreductase decarboxylating CoA acetylating, EC 1.2.1.18, 1.2.1.27
   NAD + CoA + 3-Oxopropanoate ⇌ NADH + CO2 + Acetyl-CoA  (cytosol_0)
   Genes: PP_4667

6. L-Alanine:3-oxopropanoate aminotransferase, EC 2.6.1.18
   L-Alanine + 3-Oxopropanoate ⇌ Pyruvate + beta-Alanine  (cytosol_0)
   Genes: PP_2588 or PP_5182 or PP_2180 or PP_0596

7. 3 aminopropanal NAD plus oxidoreductase, EC 1.2.1.-, 1.2.1.19, 1.2.1.3
   NADH + 2 H+ + beta-Alanine ⇌ H2O + NAD + 3-Aminopropanal  (cytosol_0)
   Genes: PP_2589 or PP_3646 or PP_5120 or PP_0545 or PP_2680 or PP_1948 or PP_5278 or PP_2487 or PP_3463

8. primary amine oxidase, EC 1.4.3.21, 1.4.3.22, 1.4.3.6
   H2O + O2 + 1,3-Propanediamine ⇌ NH3 + H2O2 + 3-Aminopropanal  (cytosol_0)
   Genes: PP_4155

9. Pantoate beta alanine ligase AMP forming, EC 6.3.2.1
   ATP + beta-Alanine + Pantoate → PPi + AMP + 2 H+ + PAN  (cytosol_0)
   Genes: PP_4700

Genes: PP_4667, PP_3491, PP_1412, PP_2588, PP_5182, PP_2180, PP_0596, PP_2136, PP_3732, PP_2047, PP_1010, PP_0730, PP_0184, PP_0488, PP_2589, PP_3646, PP_5120, PP_0545, PP_2680, PP_1948, PP_5278, PP_2487, PP_3463, PP_4155, PP_4700

Subsystem: beta-Alanine metabolism